ecModel_batch of yeastGEM (broke-why/cell_factory_design_tutorials): Reactions with no subsystem (part 3 of 11)
Organism: an organism or community that the file does not name
2912 reactions and 975 genes.

486. O4-succinyl-L-homoserine:hydrogen sulfide S-(3-amino-3-carboxypropyl)transferase; O-succinyl-L-homoserine succinate-lyase (adding hydrogen sulfide) (reversible) (arm)
   L-homocysteine + succinate => pmet_r_4484_REV  (cytoplasm)
   Genes: STR2 or YLL058W or YML082W

487. O4-succinyl-L-homoserine:hydrogen sulfide S-(3-amino-3-carboxypropyl)transferase; O-succinyl-L-homoserine succinate-lyase (adding hydrogen sulfide) (reversible) (No1)
   2.2957e-06 prot_P47164 + pmet_r_4484_REV => hydrogen sulfide + O-succinyl-L-homoserine  (cytoplasm)
   Genes: STR2

488. O4-succinyl-L-homoserine:hydrogen sulfide S-(3-amino-3-carboxypropyl)transferase; O-succinyl-L-homoserine succinate-lyase (adding hydrogen sulfide) (arm)
   hydrogen sulfide + O-succinyl-L-homoserine => pmet_r_4484  (cytoplasm)
   Genes: STR2 or YLL058W or YML082W

489. O4-succinyl-L-homoserine:hydrogen sulfide S-(3-amino-3-carboxypropyl)transferase; O-succinyl-L-homoserine succinate-lyase (adding hydrogen sulfide) (No1)
   2.2957e-06 prot_P47164 + pmet_r_4484 => L-homocysteine + succinate  (cytoplasm)
   Genes: STR2

490. O4-succinyl-L-homoserine:hydrogen sulfide S-(3-amino-3-carboxypropyl)transferase; O-succinyl-L-homoserine succinate-lyase (adding hydrogen sulfide) (No2)
   2.2957e-06 prot_Q12198 + pmet_r_4484 => L-homocysteine + succinate  (cytoplasm)
   Genes: YLL058W

491. O4-succinyl-L-homoserine:hydrogen sulfide S-(3-amino-3-carboxypropyl)transferase; O-succinyl-L-homoserine succinate-lyase (adding hydrogen sulfide) (No3)
   2.2957e-06 prot_Q04533 + pmet_r_4484 => L-homocysteine + succinate  (cytoplasm)
   Genes: YML082W

492. O-Succinyl-L-homoserine succinate-lyase (deaminating; 2-oxobutanoate-forming) (arm)
   H2O + O-succinyl-L-homoserine => pmet_r_4274  (cytoplasm)
   Genes: YLL058W or YML082W

493. O-Succinyl-L-homoserine succinate-lyase (deaminating; 2-oxobutanoate-forming) (No1)
   2.2957e-06 prot_Q12198 + pmet_r_4274 => 2-oxobutanoate + ammonium + H+ + succinate  (cytoplasm)
   Genes: YLL058W

494. O-Succinyl-L-homoserine succinate-lyase (deaminating; 2-oxobutanoate-forming) (No2)
   2.2957e-06 prot_Q04533 + pmet_r_4274 => 2-oxobutanoate + ammonium + H+ + succinate  (cytoplasm)
   Genes: YML082W

495. O4-succinyl-L-homoserine:hydrogen sulfide S-(3-amino-3-carboxypropyl)transferase; O-succinyl-L-homoserine succinate-lyase (adding hydrogen sulfide) (reversible) (No2)
   2.2957e-06 prot_Q12198 + pmet_r_4484_REV => hydrogen sulfide + O-succinyl-L-homoserine  (cytoplasm)
   Genes: YLL058W

496. O4-succinyl-L-homoserine:hydrogen sulfide S-(3-amino-3-carboxypropyl)transferase; O-succinyl-L-homoserine succinate-lyase (adding hydrogen sulfide) (reversible) (No3)
   2.2957e-06 prot_Q04533 + pmet_r_4484_REV => hydrogen sulfide + O-succinyl-L-homoserine  (cytoplasm)
   Genes: YML082W

497. NADPH2:quinone oxidoreductase (reversible) (No1)
   NADP(+) + 2 1,4-benzosemiquinone + 6.6613e-05 prot_P38230 => H+ + NADPH + 2 quinone  (cytoplasm)
   Genes: ZTA1

498. NADPH2:quinone oxidoreductase (No1)
   H+ + NADPH + 2 quinone + 6.6613e-05 prot_P38230 => NADP(+) + 2 1,4-benzosemiquinone  (cytoplasm)
   Genes: ZTA1

499. Fe(II):NADP+ oxidoreductase (reversible) (arm)
   H+ + 2 iron(2+) + NADP(+) => pmet_r_4275_REV  (cytoplasm)
   Genes: FRE8 or FRE2 or FRE1 or FRE4 or FRE7 or FRE3 or FRE5

500. phosphoadenylyl-sulfate reductase (thioredoxin) (No2)
   7.9365e-05 prot_P22217 + pmet_r_0883 + 7.9365e-05 prot_P18408 => adenosine 3',5'-bismonophosphate + 2 H+ + sulphite + TRX1 disulphide  (cytoplasm)
   Genes: TRX1 and MET16

501. ribonucleotide reductase (arm)
   ADP + TRX1 => pmet_r_0974  (cytoplasm)
   Genes: RNR1 or RNR4 or RNR3 or RNR2

502. ribonucleotide reductase (No1)
   pmet_r_0974 + 0.00095785 prot_P21524 => dADP + H2O + TRX1 disulphide  (cytoplasm)
   Genes: RNR1

503. ribonucleotide reductase (No2)
   pmet_r_0974 + 0.00095785 prot_P49723 => dADP + H2O + TRX1 disulphide  (cytoplasm)
   Genes: RNR4

504. ribonucleotide reductase (No3)
   pmet_r_0974 + 0.00095785 prot_P21672 => dADP + H2O + TRX1 disulphide  (cytoplasm)
   Genes: RNR3

505. ribonucleotide reductase (No4)
   pmet_r_0974 + 0.00095785 prot_P09938 => dADP + H2O + TRX1 disulphide  (cytoplasm)
   Genes: RNR2

506. ribonucleotide reductase (arm)
   CDP + TRX1 => pmet_r_0976  (cytoplasm)
   Genes: RNR1 or RNR4 or RNR3 or RNR2

507. ribonucleotide reductase (No1)
   0.00095785 prot_P21524 + pmet_r_0976 => dCDP + H2O + TRX1 disulphide  (cytoplasm)
   Genes: RNR1

508. ribonucleotide reductase (No2)
   0.00095785 prot_P49723 + pmet_r_0976 => dCDP + H2O + TRX1 disulphide  (cytoplasm)
   Genes: RNR4

509. ribonucleotide reductase (No3)
   0.00095785 prot_P21672 + pmet_r_0976 => dCDP + H2O + TRX1 disulphide  (cytoplasm)
   Genes: RNR3

510. ribonucleotide reductase (No4)
   0.00095785 prot_P09938 + pmet_r_0976 => dCDP + H2O + TRX1 disulphide  (cytoplasm)
   Genes: RNR2

511. ribonucleotide reductase (arm)
   GDP + TRX1 => pmet_r_0978  (cytoplasm)
   Genes: RNR1 or RNR4 or RNR3 or RNR2

512. ribonucleotide reductase (No1)
   0.00095785 prot_P21524 + pmet_r_0978 => dGDP + H2O + TRX1 disulphide  (cytoplasm)
   Genes: RNR1

513. ribonucleotide reductase (No2)
   0.00095785 prot_P49723 + pmet_r_0978 => dGDP + H2O + TRX1 disulphide  (cytoplasm)
   Genes: RNR4

514. ribonucleotide reductase (No3)
   0.00095785 prot_P21672 + pmet_r_0978 => dGDP + H2O + TRX1 disulphide  (cytoplasm)
   Genes: RNR3

515. ribonucleotide reductase (No4)
   0.00095785 prot_P09938 + pmet_r_0978 => dGDP + H2O + TRX1 disulphide  (cytoplasm)
   Genes: RNR2

516. L-methionine:thioredoxin-disulfide S-oxidoreductase (reversible) (No1)
   TRX1 + L-methionine (S)-S-oxide + 1.5504e-05 prot_P40029 => H2O + L-methionine + TRX1 disulphide  (cytoplasm)
   Genes: MXR1

517. L-methionine:oxidized-thioredoxin S-oxidoreductase (reversible) (No1)
   TRX1 + L-Methionine S-oxide + 1.9841e-05 prot_P36088 => H2O + L-methionine + TRX1 disulphide  (cytoplasm)
   Genes: YKL069W

518. homocysteine S-methyltransferase (No2)
   pmet_r_0544 + 0.00073099 prot_Q08985 => H+ + L-methionine + S-adenosyl-L-homocysteine  (cytoplasm)
   Genes: SAM4

519. nicotinamide N-methyltransferase (No1)
   nicotinamide + S-adenosyl-L-methionine + 3.9683e-05 prot_Q05874 => 1-methylnicotinamide + S-adenosyl-L-homocysteine  (cytoplasm)
   Genes: NNT1

520. S-adenosyl-methionine delta-24-sterol-c-methyltransferase (No1)
   S-adenosyl-L-methionine + zymosterol + 0.025253 prot_P25087 => fecosterol + H+ + S-adenosyl-L-homocysteine  (cytoplasm)
   Genes: ERG6

521. C-8 sterol isomerase (No1)
   fecosterol + 1.6633e-08 prot_P32352 => episterol  (cytoplasm)
   Genes: ERG2

522. C-5 sterol desaturase (No1)
   episterol + H+ + NADPH + oxygen + 0.018519 prot_P32353 => ergosta-5,7,24(28)-trien-3beta-ol + 2 H2O + NADP(+)  (cytoplasm)
   Genes: ERG3

523. C-22 sterol desaturase (NADP) (No1)
   ergosta-5,7,24(28)-trien-3beta-ol + H+ + NADPH + oxygen + 0.018519 prot_P54781 => ergosta-5,7,22,24(28)-tetraen-3beta-ol + 2 H2O + NADP(+)  (cytoplasm)
   Genes: ERG5

524. trans-aconitate 3-methyltransferase (No1)
   S-adenosyl-L-methionine + trans-aconitate + 3.9683e-05 prot_P32643 => (2E)-3-(methoxycarbonyl)pent-2-enedioic acid + S-adenosyl-L-homocysteine  (cytoplasm)
   Genes: TMT1

525. uroporphyrinogen methyltransferase (No1)
   2 S-adenosyl-L-methionine + uroporphyrinogen III + 7.3099e-06 prot_P36150 => H+ + precorrin-2 + 2 S-adenosyl-L-homocysteine  (cytoplasm)
   Genes: MET1

526. sirohydrochlorin dehydrogenase (No1)
   NAD + precorrin-2 + 1.2022e-05 prot_P15807 => H+ + NADH + sirohydrochlorin  (cytoplasm)
   Genes: MET8

527. sirohydrochlorin ferrochetalase (No1)
   iron(2+) + sirohydrochlorin + 1.2022e-05 prot_P15807 => 3 H+ + siroheme  (cytoplasm)
   Genes: MET8

528. Cytochrome c lysine N-methyltransferase 1 (EC 2.1.1.59) (No1)
   S-adenosyl-L-methionine + [cytochrome c]-L-lysine + 1.4686 prot_P38818 => H+ + S-adenosyl-L-homocysteine + [cytochrome c]-N6-methyl-L-lysine  (cytoplasm)
   Genes: CTM1

529. S-Adenosyl-L-methionine:protein-C-terminal-S-farnesyl-L-cysteine O-methyltransferase (No1)
   S-adenosyl-L-methionine + Protein C-terminal S-farnesyl-L-cysteine + 0.00022222 prot_P32584 => S-adenosyl-L-homocysteine + Protein C-terminal S-farnesyl-L-cysteine methyl ester  (cytoplasm)
   Genes: STE14

530. S-adenosyl-L-methionine:carnosine N-methyltransferase (No1)
   S-adenosyl-L-methionine + carnosine + 0.0035613 prot_P53934 => H+ + S-adenosyl-L-homocysteine + anserine  (cytoplasm)
   Genes: YNL092W

531. g-glutamyltransferase (No1)
   glutathione + L-alanine + 1.5432e-06 prot_Q05902 => L-cysteinylglycine + L-gamma-glutamyl-L-alanine  (cytoplasm)
   Genes: ECM38

532. Deaminated glutathione amidase (dGSH amidase) (EC 3.5.1.-) (Nitrilase homolog 1) (reversible) (No1)
   2-oxoglutarate + L-cysteinylglycine + 1.7253e-06 prot_P47016 => H2O + N-(4-oxoglutarate)-L-cysteinylglycine  (cytoplasm)
   Genes: NIT2

533. Deaminated glutathione amidase (dGSH amidase) (EC 3.5.1.-) (Nitrilase homolog 1) (No1)
   H2O + N-(4-oxoglutarate)-L-cysteinylglycine + 1.7253e-06 prot_P47016 => 2-oxoglutarate + L-cysteinylglycine  (cytoplasm)
   Genes: NIT2

534. ornithine transaminase (No1)
   2-oxoglutarate + ornithine + 2.8534e-06 prot_P07991 => L-glutamate + L-glutamic 5-semialdehyde  (cytoplasm)
   Genes: CAR2

535. glutamyl-tRNA synthetase (No1)
   ATP + L-glutamate + tRNA(Glu) + 0.00019984 prot_P46655 => AMP + diphosphate + Glu-tRNA(Glu)  (cytoplasm)
   Genes: GUS1

536. histidinol-phosphate transaminase (No1)
   3-(imidazol-4-yl)-2-oxopropyl dihydrogen phosphate + L-glutamate + 8.9606e-08 prot_P07172 => 2-oxoglutarate + L-histidinol phosphate  (cytoplasm)
   Genes: HIS5

537. phenylalanine transaminase (No1)
   2-oxoglutarate + L-phenylalanine + 2.3148e-07 prot_P53090 => keto-phenylpyruvate + L-glutamate  (cytoplasm)
   Genes: ARO8

538. phenylpyruvate decarboxylase (No1)
   H+ + keto-phenylpyruvate + 4.8733e-07 prot_Q06408 => carbon dioxide + phenylacetaldehyde  (cytoplasm)
   Genes: ARO10

539. aldehyde dehydrogenase (2-phenylethanol, NAD) (arm)
   H+ + NADH + phenylacetaldehyde => pmet_r_0169  (cytoplasm)
   Genes: ADH5 or SFA1 or ADH1

540. aldehyde dehydrogenase (2-phenylethanol, NAD) (No1)
   3.1281e-05 prot_P38113 + pmet_r_0169 => 2-phenylethanol + NAD  (cytoplasm)
   Genes: ADH5

541. alcohol acetyltransferase (phenylethanol alcohol) (arm)
   2-phenylethanol + acetyl-CoA => pmet_r_0162  (cytoplasm)
   Genes: ATF2 or ATF1

542. alcohol acetyltransferase (phenylethanol alcohol) (No1)
   7.1408e-08 prot_P53296 + pmet_r_0162 => coenzyme A + phenethyl acetate  (cytoplasm)
   Genes: ATF2

543. alcohol acetyltransferase (phenylethanol alcohol) (No2)
   7.1408e-08 prot_P40353 + pmet_r_0162 => coenzyme A + phenethyl acetate  (cytoplasm)
   Genes: ATF1

544. aldehyde dehydrogenase (2-phenylethanol, NAD) (No2)
   8.0515e-06 prot_P32771 + pmet_r_0169 => 2-phenylethanol + NAD  (cytoplasm)
   Genes: SFA1

545. aldehyde dehydrogenase (2-phenylethanol, NAD) (No3)
   3.0864e-07 prot_P00330 + pmet_r_0169 => 2-phenylethanol + NAD  (cytoplasm)
   Genes: ADH1

546. aldehyde dehydrogenase (2-phenylethanol, NADP) (arm)
   H+ + NADPH + phenylacetaldehyde => pmet_r_0171  (cytoplasm)
   Genes: ADH7 or ADH6

547. aldehyde dehydrogenase (2-phenylethanol, NADP) (No1)
   4.2735e-05 prot_P25377 + pmet_r_0171 => 2-phenylethanol + NADP(+)  (cytoplasm)
   Genes: ADH7

548. aldehyde dehydrogenase (2-phenylethanol, NADP) (No2)
   3.0864e-07 prot_Q04894 + pmet_r_0171 => 2-phenylethanol + NADP(+)  (cytoplasm)
   Genes: ADH6

549. aldehyde dehydrogenase (phenylacetaldehyde, NAD) (arm)
   H2O + NAD + phenylacetaldehyde => pmet_r_0185  (cytoplasm)
   Genes: ALD3 or ALD2

550. aldehyde dehydrogenase (phenylacetaldehyde, NAD) (No1)
   5.5556e-06 prot_P54114 + pmet_r_0185 => 2 H+ + NADH + phenylacetic acid  (cytoplasm)
   Genes: ALD3

551. R06790
   H+ + phenylacetic acid => 4-hydroxyphenyl acetate  (cytoplasm)

552. 2-phenylacetamide amidohydrolase (reversible) (No1)
   ammonium + phenylacetic acid + 3.8495e-08 prot_P22580 => H2O + 2-Phenylacetamide  (cytoplasm)
   Genes: AMD2

553. 2-phenylacetamide amidohydrolase (No1)
   H2O + 2-Phenylacetamide + 3.8495e-08 prot_P22580 => ammonium + phenylacetic acid  (cytoplasm)
   Genes: AMD2

554. aldehyde dehydrogenase (phenylacetaldehyde, NAD) (No2)
   8.7627e-06 prot_P47771 + pmet_r_0185 => 2 H+ + NADH + phenylacetic acid  (cytoplasm)
   Genes: ALD2

555. tryptophan transaminase (No1)
   keto-phenylpyruvate + L-tryptophan + 7.9365e-07 prot_P38840 => indole-3-pyruvate + L-phenylalanine  (cytoplasm)
   Genes: ARO9

556. indole-3-pyruvate decarboxylase (arm)
   H+ + indole-3-pyruvate => pmet_r_0567  (cytoplasm)
   Genes: PDC6 or PDC1 or PDC5

557. indole-3-pyruvate decarboxylase (No1)
   4.4803e-06 prot_P26263 + pmet_r_0567 => carbon dioxide + indol-3-ylacetaldehyde  (cytoplasm)
   Genes: PDC6

558. aldehyde dehydrogenase (tryptophol, NAD) (arm)
   H+ + indol-3-ylacetaldehyde + NADH => pmet_r_0186  (cytoplasm)
   Genes: ADH5 or SFA1 or ADH1

559. aldehyde dehydrogenase (tryptophol, NAD) (No1)
   3.1281e-05 prot_P38113 + pmet_r_0186 => NAD + tryptophol  (cytoplasm)
   Genes: ADH5

560. aldehyde dehydrogenase (tryptophol, NAD) (No2)
   8.0515e-06 prot_P32771 + pmet_r_0186 => NAD + tryptophol  (cytoplasm)
   Genes: SFA1

561. aldehyde dehydrogenase (tryptophol, NAD) (No3)
   3.0864e-07 prot_P00330 + pmet_r_0186 => NAD + tryptophol  (cytoplasm)
   Genes: ADH1

562. Indole-3-acetaldehyde:NAD+ oxidoreductase (No1)
   H2O + indol-3-ylacetaldehyde + NAD + 4.1152e-06 prot_Q04458 => 2 H+ + indole-3-acetate + NADH  (cytoplasm)
   Genes: HFD1

563. indole-3-pyruvate decarboxylase (No2)
   1.91571e-06 prot_P06169 + pmet_r_0567 => carbon dioxide + indol-3-ylacetaldehyde  (cytoplasm)
   Genes: PDC1

564. indole-3-pyruvate decarboxylase (No3)
   4.4803e-06 prot_P16467 + pmet_r_0567 => carbon dioxide + indol-3-ylacetaldehyde  (cytoplasm)
   Genes: PDC5

565. phenylalanyl-tRNA synthetase (No1)
   ATP + L-phenylalanine + tRNA(Phe) + 4.6066e-07 prot_P15624 + 4.6066e-07 prot_P15625 => AMP + diphosphate + Phe-tRNA(Phe)  (cytoplasm)
   Genes: FRS2 and FRS1

566. phenylalanine transaminase (No1)
   L-phenylalanine + pyruvate + 2.3148e-07 prot_P38840 => keto-phenylpyruvate + L-alanine  (cytoplasm)
   Genes: ARO9

567. phenylalanine transaminase (reversible) (No1)
   keto-phenylpyruvate + L-glutamate + 2.3148e-07 prot_P53090 => 2-oxoglutarate + L-phenylalanine  (cytoplasm)
   Genes: ARO8

568. taurine dioxygenase (No1)
   2-oxoglutarate + oxygen + taurine + 4.1459e-06 prot_Q12358 => aminoacetaldehyde + carbon dioxide + H+ + succinate + sulphite  (cytoplasm)
   Genes: JLP1

569. tryptophan transaminase (No1)
   2-oxoglutarate + L-tryptophan + 7.9365e-07 prot_P53090 => indole-3-pyruvate + L-glutamate  (cytoplasm)
   Genes: ARO8

570. saccharopine dehydrogenase (NADP, L-glutamate forming) (No1)
   H+ + L-allysine + L-glutamate + NADPH + 8.4748e-07 prot_P38999 => H2O + L-saccharopine + NADP(+)  (cytoplasm)
   Genes: LYS9

571. saccharopine dehydrogenase (NAD, L-lysine forming) (No1)
   H2O + L-saccharopine + NAD + 1.4775e-05 prot_P38998 => 2-oxoglutarate + H+ + L-lysine + NADH  (cytoplasm)
   Genes: LYS1

572. valine transaminase (No1)
   2-oxoglutarate + L-valine + 2.2474e-07 prot_P47176 => 3-methyl-2-oxobutanoate + L-glutamate  (cytoplasm)
   Genes: BAT2

573. Dihydroxy-acid dehydratase, mitochondrial
   3-methyl-2-oxobutanoate => 3-hydroxy-3-methyl-2-oxobutanoate  (cytoplasm)

574. 3-methyl-2-oxobutanoate decarboxylase (arm)
   3-methyl-2-oxobutanoate + H+ => pmet_r_0062  (cytoplasm)
   Genes: PDC6 or PDC1 or PDC5

575. 3-methyl-2-oxobutanoate decarboxylase (No1)
   pmet_r_0062 + 4.4803e-06 prot_P26263 => carbon dioxide + isobutyraldehyde  (cytoplasm)
   Genes: PDC6

576. aldehyde dehydrogenase (isobutyl alcohol, NAD) (arm)
   H+ + isobutyraldehyde + NADH => pmet_r_0182  (cytoplasm)
   Genes: ADH5 or SFA1 or ADH1

577. aldehyde dehydrogenase (isobutyl alcohol, NAD) (No1)
   3.1281e-05 prot_P38113 + pmet_r_0182 => isobutanol + NAD  (cytoplasm)
   Genes: ADH5

578. alcohol acetyltransferase (isobutyl alcohol) (arm)
   acetyl-CoA + isobutanol => pmet_r_0161  (cytoplasm)
   Genes: ATF2 or ATF1

579. alcohol acetyltransferase (isobutyl alcohol) (No1)
   7.1408e-08 prot_P53296 + pmet_r_0161 => coenzyme A + isobutyl acetate  (cytoplasm)
   Genes: ATF2

580. isobutyl acetate-hydrolyzing esterase (No1)
   H2O + isobutyl acetate + 2.8374e-07 prot_P41734 => acetate + H+ + isobutanol  (cytoplasm)
   Genes: IAH1

581. alcohol acetyltransferase (isobutyl alcohol) (No2)
   7.1408e-08 prot_P40353 + pmet_r_0161 => coenzyme A + isobutyl acetate  (cytoplasm)
   Genes: ATF1

582. aldehyde dehydrogenase (isobutyl alcohol, NAD) (No2)
   8.0515e-06 prot_P32771 + pmet_r_0182 => isobutanol + NAD  (cytoplasm)
   Genes: SFA1

583. aldehyde dehydrogenase (isobutyl alcohol, NAD) (No3)
   3.0864e-07 prot_P00330 + pmet_r_0182 => isobutanol + NAD  (cytoplasm)
   Genes: ADH1

584. aldehyde dehydrogenase (isobutyl alcohol, NADP) (arm)
   H+ + isobutyraldehyde + NADPH => pmet_r_0184  (cytoplasm)
   Genes: ADH7 or ADH6

585. aldehyde dehydrogenase (isobutyl alcohol, NADP) (No1)
   4.2735e-05 prot_P25377 + pmet_r_0184 => isobutanol + NADP(+)  (cytoplasm)
   Genes: ADH7

586. aldehyde dehydrogenase (isobutyl alcohol, NADP) (No2)
   3.0864e-07 prot_Q04894 + pmet_r_0184 => isobutanol + NADP(+)  (cytoplasm)
   Genes: ADH6

587. 3-methyl-2-oxobutanoate decarboxylase (No2)
   pmet_r_0062 + 4.4803e-06 prot_P06169 => carbon dioxide + isobutyraldehyde  (cytoplasm)
   Genes: PDC1

588. 3-methyl-2-oxobutanoate decarboxylase (No3)
   pmet_r_0062 + 4.4803e-06 prot_P16467 => carbon dioxide + isobutyraldehyde  (cytoplasm)
   Genes: PDC5

589. valine transaminase (reversible) (No1)
   3-methyl-2-oxobutanoate + L-glutamate + 2.584e-07 prot_P47176 => 2-oxoglutarate + L-valine  (cytoplasm)
   Genes: BAT2

590. L-Alanine:2-oxoglutarate aminotransferase (No1)
   2-oxoglutarate + L-alanine + 4.5612e-05 prot_P52892 => L-glutamate + pyruvate  (cytoplasm)
   Genes: ALT2

591. tetrahydrofolate:L-glutamate gamma-ligase (ADP-forming) (arm)
   ATP + L-glutamate + THF => pmet_r_1031  (cytoplasm)
   Genes: RMA1 or MET7

592. tetrahydrofolate:L-glutamate gamma-ligase (ADP-forming) (No1)
   pmet_r_1031 + 0.00013889 prot_P36001 => 5,6,7,8-tetrahydrofolyl-L-glutamic acid + ADP + H+ + phosphate  (cytoplasm)
   Genes: RMA1

593. tetrahydrofolate:L-glutamate gamma-ligase (ADP-forming) (reversible) (arm)
   5,6,7,8-tetrahydrofolyl-L-glutamic acid + ADP + H+ + phosphate => pmet_r_1031_REV  (cytoplasm)
   Genes: RMA1 or MET7

594. tetrahydrofolate:L-glutamate gamma-ligase (ADP-forming) (reversible) (No1)
   0.00013889 prot_P36001 + pmet_r_1031_REV => ATP + L-glutamate + THF  (cytoplasm)
   Genes: RMA1

595. tyrosine transaminase (No1)
   3-(4-hydroxyphenyl)pyruvate + L-glutamate + 2.3148e-07 prot_P53090 => 2-oxoglutarate + L-tyrosine  (cytoplasm)
   Genes: ARO8

596. 2-aminoadipate transaminase (reversible) (arm)
   2-oxoglutarate + L-2-aminoadipate => pmet_r_0018_REV  (cytoplasm)
   Genes: YER152C or ARO8 or BNA3

597. 2-aminoadipate transaminase (reversible) (No1)
   9.992e-07 prot_P10356 + pmet_r_0018_REV => 2-oxoadipic acid + L-glutamate  (cytoplasm)
   Genes: YER152C

598. aspartate transaminase (reversible) (No1)
   L-glutamate + oxaloacetate + 4.8393e-07 prot_P23542 => 2-oxoglutarate + L-aspartate  (cytoplasm)
   Genes: AAT2

599. isocitrate dehydrogenase (NADP) (reversible) (No1)
   2-oxoglutarate + carbon dioxide + NADPH + 3.858e-06 prot_P41939 => isocitrate + NADP(+)  (cytoplasm)
   Genes: IDP2

600. isocitrate lyase (No1)
   isocitrate + 2.1044e-05 prot_P28240 => glyoxylate + succinate  (cytoplasm)
   Genes: ICL1

601. malate synthase (arm)
   acetyl-CoA + glyoxylate + H2O => pmet_r_0716  (cytoplasm)
   Genes: DAL7 or MLS1

602. malate synthase (No1)
   pmet_r_0716 + 1.4468e-05 prot_P21826 => (S)-malate + coenzyme A + H+  (cytoplasm)
   Genes: DAL7

603. fumarase, cytoplasmic (reversible) (No1)
   (S)-malate + 2.6838e-07 prot_P08417 => fumarate + H2O  (cytoplasm)
   Genes: FUM1

604. malate synthase (No2)
   pmet_r_0716 + 1.4468e-05 prot_P30952 => (S)-malate + coenzyme A + H+  (cytoplasm)
   Genes: MLS1

605. Glycolate:NAD+ oxidoreductase (reversible) (No1)
   glyoxylate + H+ + NADH + 2.1368e-05 prot_P53839 => NAD + glycolate  (cytoplasm)
   Genes: GOR1

606. Glycolate:NAD+ oxidoreductase (No1)
   NAD + glycolate + 2.1368e-05 prot_P53839 => glyoxylate + H+ + NADH  (cytoplasm)
   Genes: GOR1

607. cis-aconitate(3-) to isocitrate (reversible) (No1)
   isocitrate + 1.9384e-06 prot_P19414 => cis-aconitate + H2O  (cytoplasm)
   Genes: ACO1

608. spontaneous cis-aconitate(3-) to trans-aconitate
   cis-aconitate => trans-aconitate  (cytoplasm)

609. spontaneous cis-aconitate(3-) to trans-aconitate (reversible)
   trans-aconitate => cis-aconitate  (cytoplasm)

610. cis-aconitate(3-) to isocitrate (No1)
   cis-aconitate + H2O + 9.692e-07 prot_P19414 => isocitrate  (cytoplasm)
   Genes: ACO1

611. citrate to cis-aconitate(3-), cytoplasmic (reversible) (No1)
   cis-aconitate + H2O + 9.692e-07 prot_P19414 => citrate  (cytoplasm)
   Genes: ACO1

612. citrate to cis-aconitate(3-), cytoplasmic (No1)
   citrate + 9.692e-07 prot_P19414 => cis-aconitate + H2O  (cytoplasm)
   Genes: ACO1

613. tyrosine transaminase (reversible) (No1)
   2-oxoglutarate + L-tyrosine + 5.5556e-07 prot_P53090 => 3-(4-hydroxyphenyl)pyruvate + L-glutamate  (cytoplasm)
   Genes: ARO8

614. tyrosine transaminase (No1)
   3-(4-hydroxyphenyl)pyruvate + L-alanine + 1.8038e-07 prot_P38840 => L-tyrosine + pyruvate  (cytoplasm)
   Genes: ARO9

615. tyrosyl-tRNA synthetase (No1)
   ATP + L-tyrosine + tRNA(Tyr) + 6.0386e-05 prot_P36421 => AMP + diphosphate + Tyr-tRNA(Tyr)  (cytoplasm)
   Genes: TYS1

616. tyrosine transaminase (reversible) (No1)
   L-tyrosine + pyruvate + 5.5556e-07 prot_P38840 => 3-(4-hydroxyphenyl)pyruvate + L-alanine  (cytoplasm)
   Genes: ARO9

617. kynurenine aminotransferase (reversible) (No1)
   L-alanine + kynurenic acid + 1.8038e-07 prot_P47039 => L-kynurenine + pyruvate  (cytoplasm)
   Genes: BNA3

618. kynureninase (No1)
   H2O + L-kynurenine + 0.0012077 prot_Q05979 => anthranilate + H+ + L-alanine  (cytoplasm)
   Genes: BNA5

619. phenylalanine transaminase (reversible) (No1)
   keto-phenylpyruvate + L-alanine + 1.8038e-07 prot_P38840 => L-phenylalanine + pyruvate  (cytoplasm)
   Genes: ARO9

620. 4-hydroxy-4-methyl-2-oxoglutarate pyruvate-lyase (pyruvate-forming) (reversible) (No1)
   2 pyruvate + 0.010064 prot_P40011 => 4-hydroxy-4-methyl-2-oxoglutarate  (cytoplasm)
   Genes: YER010C

621. 4-hydroxy-4-methyl-2-oxoglutarate pyruvate-lyase (pyruvate-forming) (No1)
   4-hydroxy-4-methyl-2-oxoglutarate + 0.010064 prot_P40011 => 2 pyruvate  (cytoplasm)
   Genes: YER010C

622. L-Alanine:2-oxoglutarate aminotransferase (reversible) (No1)
   L-glutamate + pyruvate + 3.215e-05 prot_P52892 => 2-oxoglutarate + L-alanine  (cytoplasm)
   Genes: ALT2

623. Monoamide of a dicarboxylic acid amidohydrolase (reversible) (No1)
   2-oxoglutarate + ammonium + 2.0653e-06 prot_P49954 => H2O + 2-Oxoglutaramate  (cytoplasm)
   Genes: NIT3

624. Monoamide of a dicarboxylic acid amidohydrolase (No1)
   H2O + 2-Oxoglutaramate + 1.5873e-05 prot_P49954 => 2-oxoglutarate + ammonium  (cytoplasm)
   Genes: NIT3

625. D-serine ammonia-lyase (reversible) (No1)
   ammonium + pyruvate + 1.634e-05 prot_P53095 => D-Serine  (cytoplasm)
   Genes: DSD1

626. D-O-Phosphoserine phosphohydrolase (reversible)
   phosphate + D-Serine => H2O + O-phosphonatooxy-D-serine(2-)  (cytoplasm)

627. D-O-Phosphoserine phosphohydrolase
   H2O + O-phosphonatooxy-D-serine(2-) => phosphate + D-Serine  (cytoplasm)

628. D-serine ammonia-lyase (No1)
   D-Serine + 1.634e-05 prot_P53095 => ammonium + pyruvate  (cytoplasm)
   Genes: DSD1

629. kynurenine 3-monooxygenase (No1)
   H+ + L-kynurenine + NADPH + oxygen + 0.00013684 prot_P38169 => 3-hydroxy-L-kynurenine + H2O + NADP(+)  (cytoplasm)
   Genes: BNA4

630. 3-hydroxy-L-kynurenine hydrolase (No1)
   3-hydroxy-L-kynurenine + H2O + 7.9365e-05 prot_Q05979 => 3-hydroxyanthranilate + L-alanine  (cytoplasm)
   Genes: BNA5

631. 3-hydroxyanthranilate 3,4-dioxygenase (No1)
   3-hydroxyanthranilate + oxygen + 1.1111e-05 prot_P47096 => 2-amino-3-carboxymuconate-6-semialdehyde + H+  (cytoplasm)
   Genes: BNA1

632. spontaneous 2-amino-3-carboxymuconate-6-semialdehyde to quinolinate
   2-amino-3-carboxymuconate-6-semialdehyde => H2O + quinolinate  (cytoplasm)

633. nicotinate-nucleotide diphosphorylase (carboxylating) (No1)
   2 H+ + PRPP + quinolinate + 4.6296e-05 prot_P43619 => carbon dioxide + diphosphate + nicotinic acid D-ribonucleotide  (cytoplasm)
   Genes: BNA6

634. isoleucine transaminase (reversible) (No1)
   (S)-3-methyl-2-oxopentanoate + L-glutamate + 2.584e-07 prot_P47176 => 2-oxoglutarate + L-isoleucine  (cytoplasm)
   Genes: BAT2

635. isoleucyl-tRNA synthetase (No1)
   ATP + L-isoleucine + tRNA(Ile) + 3.4549e-06 prot_P09436 => AMP + diphosphate + Ile-tRNA(Ile)  (cytoplasm)
   Genes: ILS1

636. leucine transaminase (reversible) (No1)
   4-methyl-2-oxopentanoate + L-glutamate + 2.584e-07 prot_P47176 => 2-oxoglutarate + L-leucine  (cytoplasm)
   Genes: BAT2

637. leucyl-tRNA synthetase (No1)
   ATP + L-leucine + tRNA(Leu) + 7.4074e-06 prot_P26637 => AMP + diphosphate + Leu-tRNA(Leu)  (cytoplasm)
   Genes: CDC60

638. D-ribulose 5-phosphate,D-glyceraldehyde 3-phosphate pyridoxal 5-phosphate-lyase (reversible) (arm)
   H+ + 3 H2O + L-glutamate + phosphate + pyridoxal 5'-phosphate => pmet_r_4212_REV  (cytoplasm)
   Genes: SNZ3 or SNZ2

639. D-ribulose 5-phosphate,D-glyceraldehyde 3-phosphate pyridoxal 5-phosphate-lyase (reversible) (No1)
   0.0021872 prot_P43545 + pmet_r_4212_REV => D-ribulose 5-phosphate + glyceraldehyde 3-phosphate + L-glutamine  (cytoplasm)
   Genes: SNZ3

640. ribose-5-phosphate isomerase (No1)
   D-ribulose 5-phosphate + 2.8935e-05 prot_Q12189 => ribose-5-phosphate  (cytoplasm)
   Genes: RKI1

641. phosphoribosylpyrophosphate synthetase (arm)
   ATP + ribose-5-phosphate => pmet_r_0916  (cytoplasm)
   Genes: (PRS1 and PRS2) or (PRS1 and PRS3) or (PRS1 and PRS4) or (PRS2 and PRS5) or (PRS4 and PRS5)

642. phosphoribosylpyrophosphate synthetase (No1)
   pmet_r_0916 + 0.00042088 prot_P32895 + 0.00042088 prot_P38620 => AMP + H+ + PRPP  (cytoplasm)
   Genes: PRS1 and PRS2

643. ATP phosphoribosyltransferase (No1)
   ATP + PRPP + 0.00010288 prot_P00498 => 5-phosphoribosyl-ATP + diphosphate  (cytoplasm)
   Genes: HIS1

644. phosphoribosyl-ATP pyrophosphatase (No1)
   5-phosphoribosyl-ATP + H2O + 9.7142e-08 prot_P00815 => 1-(5-phosphoribosyl)-5'-AMP + diphosphate + H+  (cytoplasm)
   Genes: HIS4

645. phosphoribosyl-AMP cyclohydrolase (No1)
   1-(5-phosphoribosyl)-5'-AMP + H2O + 9.7142e-08 prot_P00815 => 1-(5-phospho-D-ribosyl)-5-[(5-phospho-D-ribosylamino)methylideneamino]imidazole-4-carboxamide  (cytoplasm)
   Genes: HIS4

646. 1-(5-phosphoribosyl)-5-[(5-phosphoribosylamino)methylideneamino)imidazole-4-carboxamide isomerase (No1)
   1-(5-phospho-D-ribosyl)-5-[(5-phospho-D-ribosylamino)methylideneamino]imidazole-4-carboxamide + 8.6806e-06 prot_P40545 => 5-[(5-phospho-1-deoxy-D-ribulos-1-ylamino)methylideneamino]-1-(5-phospho-D-ribosyl)imidazole-4-carboxamide  (cytoplasm)
   Genes: HIS6

647. Imidazole-glycerol-3-phosphate synthase (No1)
   5-[(5-phospho-1-deoxy-D-ribulos-1-ylamino)methylideneamino]-1-(5-phospho-D-ribosyl)imidazole-4-carboxamide + L-glutamine + 2.0129e-06 prot_P33734 => AICAR + D-erythro-1-(imidazol-4-yl)glycerol 3-phosphate + H+ + L-glutamate  (cytoplasm)
   Genes: HIS7

648. imidazoleglycerol-phosphate dehydratase (No1)
   D-erythro-1-(imidazol-4-yl)glycerol 3-phosphate + 2.7778e-07 prot_P06633 => 3-(imidazol-4-yl)-2-oxopropyl dihydrogen phosphate + H2O  (cytoplasm)
   Genes: HIS3

649. phosphoribosylpyrophosphate amidotransferase (No1)
   H2O + L-glutamine + PRPP + 4.99481e-06 prot_P04046 => 5-phosphoribosylamine + diphosphate + L-glutamate  (cytoplasm)
   Genes: ADE4

650. uracil phosphoribosyltransferase (No1)
   PRPP + uracil + 4.5537e-05 prot_P18562 => diphosphate + UMP  (cytoplasm)
   Genes: FUR1

651. 5'-nucleotidase (UMP) (arm)
   H2O + UMP => pmet_r_0078  (cytoplasm)
   Genes: PHM8 or SDT1

652. 5'-nucleotidase (UMP) (No1)
   3.3347e-07 prot_P40025 + pmet_r_0078 => phosphate + uridine  (cytoplasm)
   Genes: PHM8

653. uridine kinase (ATP:uridine) (arm)
   ATP + uridine => pmet_r_1077  (cytoplasm)
   Genes: DAS2 or URK1

654. uridine kinase (ATP:uridine) (No1)
   pmet_r_1077 + 8.6806e-05 prot_Q12084 => ADP + H+ + UMP  (cytoplasm)
   Genes: DAS2

655. UMP kinase (No1)
   ATP + UMP + 1.2801e-06 prot_P15700 => ADP + UDP  (cytoplasm)
   Genes: URA6

656. uridine kinase (ATP:uridine) (No2)
   8.6806e-05 prot_P27515 + pmet_r_1077 => ADP + H+ + UMP  (cytoplasm)
   Genes: URK1

657. uridine kinase (GTP:uridine) (arm)
   GTP + uridine => pmet_r_1078  (cytoplasm)
   Genes: DAS2 or URK1

658. uridine kinase (GTP:uridine) (No1)
   8.6806e-05 prot_Q12084 + pmet_r_1078 => GDP + H+ + UMP  (cytoplasm)
   Genes: DAS2

659. uridine kinase (GTP:uridine) (No2)
   8.6806e-05 prot_P27515 + pmet_r_1078 => GDP + H+ + UMP  (cytoplasm)
   Genes: URK1

660. uridine hydrolase (No1)
   H2O + uridine + 1.3889e-05 prot_Q04179 => D-ribose + uracil  (cytoplasm)
   Genes: URH1

661. ribokinase (No1)
   ATP + D-ribose + 2.572e-05 prot_P25332 => ADP + H+ + ribose-5-phosphate  (cytoplasm)
   Genes: RBK1

662. transketolase 1 (arm)
   D-xylulose 5-phosphate + ribose-5-phosphate => pmet_r_1049  (cytoplasm)
   Genes: TKL2 or TKL1

663. transketolase 1 (No1)
   pmet_r_1049 + 4.0258e-06 prot_P33315 => glyceraldehyde 3-phosphate + sedoheptulose 7-phosphate  (cytoplasm)
   Genes: TKL2

664. D-ribulose 5-phosphate,D-glyceraldehyde 3-phosphate pyridoxal 5-phosphate-lyase (arm)
   D-ribulose 5-phosphate + glyceraldehyde 3-phosphate + L-glutamine => pmet_r_4212  (cytoplasm)
   Genes: SNZ3 or SNZ2

665. D-ribulose 5-phosphate,D-glyceraldehyde 3-phosphate pyridoxal 5-phosphate-lyase (No1)
   pmet_r_4212 + 0.0021872 prot_P43545 => H+ + 3 H2O + L-glutamate + phosphate + pyridoxal 5'-phosphate  (cytoplasm)
   Genes: SNZ3

666. D-ribulose 5-phosphate,D-glyceraldehyde 3-phosphate pyridoxal 5-phosphate-lyase (No2)
   pmet_r_4212 + 0.0021872 prot_P53824 => H+ + 3 H2O + L-glutamate + phosphate + pyridoxal 5'-phosphate  (cytoplasm)
   Genes: SNZ2

667. fructose-bisphosphate aldolase (reversible) (No1)
   dihydroxyacetone phosphate + glyceraldehyde 3-phosphate + 8.547e-06 prot_P14540 => D-fructose 1,6-bisphosphate  (cytoplasm)
   Genes: FBA1

668. fructose-bisphosphate aldolase (No1)
   D-fructose 1,6-bisphosphate + 8.547e-06 prot_P14540 => dihydroxyacetone phosphate + glyceraldehyde 3-phosphate  (cytoplasm)
   Genes: FBA1

669. glycerol-3-phosphate dehydrogenase (NAD) (arm)
   dihydroxyacetone phosphate + H+ + NADH => pmet_r_0491  (cytoplasm)
   Genes: GPD1 or GPD2

670. glycerol-3-phosphate dehydrogenase (NAD) (No1)
   pmet_r_0491 + 2.4582e-06 prot_Q00055 => glycerol 3-phosphate + NAD  (cytoplasm)
   Genes: GPD1

671. glycerol-3-phosphatase (arm)
   glycerol 3-phosphate + H2O => pmet_r_0489  (cytoplasm)
   Genes: GPP2 or GPP1

672. glycerol-3-phosphatase (No1)
   pmet_r_0489 + 2.489e-05 prot_P40106 => glycerol + phosphate  (cytoplasm)
   Genes: GPP2

673. glycerol kinase (No1)
   ATP + glycerol + 1.6633e-07 prot_P32190 => ADP + glycerol 3-phosphate + H+  (cytoplasm)
   Genes: GUT1

674. glycerol-3-phosphatase (No2)
   pmet_r_0489 + 2.489e-05 prot_P41277 => glycerol + phosphate  (cytoplasm)
   Genes: GPP1

675. glycerol-3-phosphate dehydrogenase (NAD) (No2)
   pmet_r_0491 + 2.4582e-06 prot_P41911 => glycerol 3-phosphate + NAD  (cytoplasm)
   Genes: GPD2

676. triose-phosphate isomerase (No1)
   dihydroxyacetone phosphate + 3.2067e-08 prot_P00942 => glyceraldehyde 3-phosphate  (cytoplasm)
   Genes: TPI1

677. transketolase 1 (reversible) (arm)
   glyceraldehyde 3-phosphate + sedoheptulose 7-phosphate => pmet_r_1049_REV  (cytoplasm)
   Genes: TKL2 or TKL1

678. transketolase 1 (reversible) (No1)
   4.0258e-06 prot_P33315 + pmet_r_1049_REV => D-xylulose 5-phosphate + ribose-5-phosphate  (cytoplasm)
   Genes: TKL2

679. ribulose 5-phosphate 3-epimerase (reversible) (No1)
   D-xylulose 5-phosphate + 2.4474e-06 prot_P46969 => D-ribulose 5-phosphate  (cytoplasm)
   Genes: RPE1

680. ribulose 5-phosphate 3-epimerase (No1)
   D-ribulose 5-phosphate + 2.4474e-06 prot_P46969 => D-xylulose 5-phosphate  (cytoplasm)
   Genes: RPE1

681. yUMP synthetase (arm)
   ribose-5-phosphate + uracil => pmet_r_1095  (cytoplasm)
   Genes: DEG1 or PUS2 or PUS4 or PUS1

682. yUMP synthetase (No1)
   pmet_r_1095 + 7.6947e-07 prot_P31115 => H2O + pseudouridine 5'-phosphate  (cytoplasm)
   Genes: DEG1

683. yUMP synthetase (reversible) (arm)
   H2O + pseudouridine 5'-phosphate => pmet_r_1095_REV  (cytoplasm)
   Genes: DEG1 or PUS2 or PUS4 or PUS1

684. yUMP synthetase (reversible) (No1)
   7.6947e-07 prot_P31115 + pmet_r_1095_REV => ribose-5-phosphate + uracil  (cytoplasm)
   Genes: DEG1

685. phosphopentomutase (reversible) (arm)
   ribose-5-phosphate => pmet_r_0907_REV  (cytoplasm)
   Genes: PGM1 or PGM2 or PRM15

686. phosphopentomutase (reversible) (No1)
   1.292e-06 prot_P33401 + pmet_r_0907_REV => alpha-D-ribose 1-phosphate(2-)  (cytoplasm)
   Genes: PGM1

687. phosphopentomutase (reversible) (No2)
   1.292e-06 prot_P37012 + pmet_r_0907_REV => alpha-D-ribose 1-phosphate(2-)  (cytoplasm)
   Genes: PGM2

688. phosphopentomutase (reversible) (No3)
   1.6057e-06 prot_Q03262 + pmet_r_0907_REV => alpha-D-ribose 1-phosphate(2-)  (cytoplasm)
   Genes: PRM15

689. ribose-5-phosphate isomerase (reversible) (No1)
   ribose-5-phosphate + 2.8935e-05 prot_Q12189 => D-ribulose 5-phosphate  (cytoplasm)
   Genes: RKI1

690. yUMP synthetase (reversible) (No2)
   7.6947e-07 prot_P53167 + pmet_r_1095_REV => ribose-5-phosphate + uracil  (cytoplasm)
   Genes: PUS2

691. yUMP synthetase (reversible) (No3)
   0.00035613 prot_P48567 + pmet_r_1095_REV => ribose-5-phosphate + uracil  (cytoplasm)
   Genes: PUS4

692. yUMP synthetase (reversible) (No4)
   7.6947e-07 prot_Q12211 + pmet_r_1095_REV => ribose-5-phosphate + uracil  (cytoplasm)
   Genes: PUS1

693. yUMP synthetase (No2)
   pmet_r_1095 + 7.6947e-07 prot_P53167 => H2O + pseudouridine 5'-phosphate  (cytoplasm)
   Genes: PUS2

694. yUMP synthetase (No3)
   pmet_r_1095 + 0.00035613 prot_P48567 => H2O + pseudouridine 5'-phosphate  (cytoplasm)
   Genes: PUS4

695. yUMP synthetase (No4)
   pmet_r_1095 + 7.6947e-07 prot_Q12211 => H2O + pseudouridine 5'-phosphate  (cytoplasm)
   Genes: PUS1

696. transketolase 1 (reversible) (No2)
   4.0258e-06 prot_P23254 + pmet_r_1049_REV => D-xylulose 5-phosphate + ribose-5-phosphate  (cytoplasm)
   Genes: TKL1

697. transketolase 2 (reversible) (arm)
   D-fructose 6-phosphate + glyceraldehyde 3-phosphate => pmet_r_1050_REV  (cytoplasm)
   Genes: TKL2 or TKL1

698. transketolase 2 (reversible) (No1)
   4.0258e-06 prot_P33315 + pmet_r_1050_REV => D-erythrose 4-phosphate + D-xylulose 5-phosphate  (cytoplasm)
   Genes: TKL2

699. sedoheptulose 1,7-bisphosphate D-glyceraldehyde-3-phosphate-lyase (reversible) (No1)
   D-erythrose 4-phosphate + dihydroxyacetone phosphate => sedoheptulose 1,7-bisphosphate  (cytoplasm)
   Genes: FBA1

700. sedoheptulose 1,7-bisphosphate D-glyceraldehyde-3-phosphate-lyase (No1)
   sedoheptulose 1,7-bisphosphate => D-erythrose 4-phosphate + dihydroxyacetone phosphate  (cytoplasm)
   Genes: FBA1

701. D-fructose 1-phosphate D-glyceraldehyde-3-phosphate-lyase (reversible) (No1)
   D-glyceraldehyde + dihydroxyacetone phosphate => D-fructose 1-phosphate  (cytoplasm)
   Genes: FBA1

702. fructose-1-phosphate kinase
   ATP + D-fructose 1-phosphate => ADP + D-fructose 1,6-bisphosphate + H+  (cytoplasm)

703. D-fructose 1-phosphate D-glyceraldehyde-3-phosphate-lyase (No1)
   D-fructose 1-phosphate => D-glyceraldehyde + dihydroxyacetone phosphate  (cytoplasm)
   Genes: FBA1

704. alcohol dehydrogenase (glycerol, NADP) (arm)
   D-glyceraldehyde + H+ + NADPH => pmet_r_0164  (cytoplasm)
   Genes: YPR1 or GRE3

705. alcohol dehydrogenase (glycerol, NADP) (No1)
   pmet_r_0164 + 2.3641e-06 prot_Q12458 => glycerol + NADP(+)  (cytoplasm)
   Genes: YPR1

706. alcohol dehydrogenase (glycerol, NADP) (No2)
   pmet_r_0164 + 0.00050505 prot_P38715 => glycerol + NADP(+)  (cytoplasm)
   Genes: GRE3

707. D-Glyceraldehyde:NAD+ oxidoreductase (No1)
   D-glyceraldehyde + H2O + NAD + 4.1152e-06 prot_Q04458 => 2 H+ + NADH + D-Glycerate  (cytoplasm)
   Genes: HFD1

708. D-Glyceraldehyde:NAD+ oxidoreductase (reversible) (No1)
   2 H+ + NADH + D-Glycerate + 1.1574e-06 prot_Q04458 => D-glyceraldehyde + H2O + NAD  (cytoplasm)
   Genes: HFD1

709. sedoheptulose bisphosphatase (No1)
   sedoheptulose 1,7-bisphosphate + 6.6138e-05 prot_P36136 => phosphate + sedoheptulose 7-phosphate  (cytoplasm)
   Genes: SHB17

710. phosphofructokinase (s7p) (arm)
   ATP + sedoheptulose 7-phosphate => pmet_r_0887  (cytoplasm)
   Genes: PFK2 or (PFK1 and PFK2)

711. phosphofructokinase (s7p) (No1)
   7.7809e-07 prot_P16862 + pmet_r_0887 => ADP + H+ + sedoheptulose 1,7-bisphosphate  (cytoplasm)
   Genes: PFK2

712. phosphofructokinase (s7p) (No2)
   4.3268e-07 prot_P16862 + 4.3268e-07 prot_P16861 + pmet_r_0887 => ADP + H+ + sedoheptulose 1,7-bisphosphate  (cytoplasm)
   Genes: PFK1 and PFK2

713. transketolase 2 (reversible) (No2)
   4.0258e-06 prot_P23254 + pmet_r_1050_REV => D-erythrose 4-phosphate + D-xylulose 5-phosphate  (cytoplasm)
   Genes: TKL1

714. triose-phosphate isomerase (reversible) (No1)
   glyceraldehyde 3-phosphate + 3.2067e-08 prot_P00942 => dihydroxyacetone phosphate  (cytoplasm)
   Genes: TPI1

715. transketolase 1 (No2)
   pmet_r_1049 + 4.0258e-06 prot_P23254 => glyceraldehyde 3-phosphate + sedoheptulose 7-phosphate  (cytoplasm)
   Genes: TKL1

716. 5'-nucleotidase (UMP) (No2)
   3.3347e-07 prot_P53078 + pmet_r_0078 => phosphate + uridine  (cytoplasm)
   Genes: SDT1

717. phosphoribosylpyrophosphate synthetase (No2)
   pmet_r_0916 + 0.00042088 prot_P32895 + 0.00042088 prot_P38689 => AMP + H+ + PRPP  (cytoplasm)
   Genes: PRS1 and PRS3